Aliivibrio_salmonicida_A_A32_bc76__testmultiplegenomes_RAST_fbamodel_SEED_model (TheMEMOLab/SalmonMicrobialGenomeAtlas_SMGA): Galactose metabolism
Organism: Aliivibrio salmonicida
7 reactions and 11 genes.
The model file names no subsystems; reactions are grouped by the subsystem or pathway that their identifiers have in BiGG, VMH, KEGG or MetaCyc, so a group may be only a fragment of its pathway.

1. ATP:D-tagatose-6-phosphate 1-phosphotransferase, EC 2.7.1.11, 2.7.1.144, 2.7.1.56
   ATP + D-Tagatose 6-phosphate <=> ADP + H+ + D-Tagatose 1,6-biphosphate  (cytosol_0)
   Genes: Aliivibrio_salmonicida_A_A32_bc76__testmultiplegenomes.RAST.CDS.2609

2. UDPglucose 4-epimerase, EC 5.1.3.2
   UDP-glucose <=> UDP-galactose  (cytosol_0)
   Genes: Aliivibrio_salmonicida_A_A32_bc76__testmultiplegenomes.RAST.CDS.168 or Aliivibrio_salmonicida_A_A32_bc76__testmultiplegenomes.RAST.CDS.2963

3. UDPglucose:alpha-D-galactose-1-phosphate uridylyltransferase, EC 2.7.7.12
   UDP-glucose + D-Galactose 1-phosphate <=> UDP-galactose + Glucose-1-phosphate  (cytosol_0)
   Genes: Aliivibrio_salmonicida_A_A32_bc76__testmultiplegenomes.RAST.CDS.2964

4. Protein-N(pai)-phosphohistidine:sugar N(pai)-phosphotransferase, EC 2.7.1.69
   Dulcose + Protein N-pros-phosphohistidine <=> Galactitol 1-phosphate + Protein histidine  (cytosol_0)
   Genes: Aliivibrio_salmonicida_A_A32_bc76__testmultiplegenomes.RAST.CDS.3056 or (Aliivibrio_salmonicida_A_A32_bc76__testmultiplegenomes.RAST.CDS.3570 or Aliivibrio_salmonicida_A_A32_bc76__testmultiplegenomes.RAST.CDS.2847)

5. N-Acetyl-D-galactosamine 6-phosphate amidohydrolase, EC 3.5.1.25
   H2O + N-Acetyl-D-galactosamine 6-phosphate <=> Acetate + D-Galactosamine 6-phosphate  (cytosol_0)
   Genes: Aliivibrio_salmonicida_A_A32_bc76__testmultiplegenomes.RAST.CDS.812 or Aliivibrio_salmonicida_A_A32_bc76__testmultiplegenomes.RAST.CDS.656 or Aliivibrio_salmonicida_A_A32_bc76__testmultiplegenomes.RAST.CDS.655

6. ATP:D-galactose 1-phosphotransferase, EC 2.7.1.6
   ATP + Galactose => ADP + H+ + D-Galactose 1-phosphate  (cytosol_0)
   Genes: Aliivibrio_salmonicida_A_A32_bc76__testmultiplegenomes.RAST.CDS.2965

7. UTP alpha D galactose 1 phosphate uridylyltransferase, EC 2.7.7.10
   UTP + D-Galactose 1-phosphate => PPi + UDP-galactose  (cytosol_0)
   Genes: Aliivibrio_salmonicida_A_A32_bc76__testmultiplegenomes.RAST.CDS.2964